One subsystem of SRR9205979.asm1 (Gibbons-Lab/2021_microbiome_course_data), a genome-scale metabolic model of an organism or community that the file does not name: 5 reactions and 2 genes.
The model file names no subsystems; reactions are grouped by the subsystem or pathway that their identifiers have in BiGG, VMH, KEGG or MetaCyc, so a group may be only a fragment of its pathway.

1. Dihydropyrimidinase (dihydrothymine), EC 3.5.2.2
   5,6-Dihydrothymine + H2O => 3-Ureidoisobutyrate + H+  (cytosol)
   Genes: k141_0_181

2. Beta-ureidopropionase (D-3-amino-isobutanoate forming)
   3-Ureidoisobutyrate + H2O + 2 H+ => D-3-Amino-isobutanoate + CO2 + Ammonium  (cytosol)

3. Dihydrouracil dehydrogenase (NADP), EC 1.3.1.2
   5,6-dihydrouracil + NADP+ <=> H+ + NADPH + Uracil  (cytosol)
   Genes: k141_0_185

4. Dihydrothymin dehydrogenase (NADP), EC 1.3.1.2
   5,6-Dihydrothymine + NADP+ <=> H+ + NADPH + Thymine  (cytosol)
   Genes: k141_0_185

5. B-ureidopropionase, EC 3.5.1.6
   N-Carbamoyl-beta-alanine + H2O + 2 H+ => Beta-Alanine + CO2 + Ammonium  (cytosol)

Genes: k141_0_181, k141_0_185

Subsystem: Pyrimidine catabolism